One subsystem of 2751153.3 (emmamglass/ProbioticsAndWomensHealth), a genome-scale metabolic model of Coprobacter secundus subsp. similis: 3 reactions and 3 genes.
The model file names no subsystems; reactions are grouped by the subsystem or pathway that their identifiers have in BiGG, VMH, KEGG or MetaCyc, so a group may be only a fragment of its pathway.
The model names genes by KEGG entries, such as bfr:BF1290. These are probably homologs, not this organism's own genes.

- Retinol + NAD ⇌ Retinal + NADH + H+ in the cytosol. Retinol Dehydrogenase (EC 1.1.1.1, 1.1.1.105), encoded by bfr:BF1290 or efq:DR75_2149.
- NADP + Retinol ⇌ NADPH + H+ + Retinal in the cytosol. Retinol: Nadp+ Oxidoreductase (EC 1.1.1.-, 1.1.1.300), encoded by bvu:BVU_1966.
- 9-cis-Retinol + NADP ⇌ 9-cis-Retinal + NADPH + H+ in the cytosol. rxn11894 (EC 1.1.1.-), encoded by bvu:BVU_1966.

Genes: bfr:BF1290, efq:DR75_2149, bvu:BVU_1966

Subsystem: Retinol metabolism